Butanoate metabolism in Erysipelotrichaceae bacterium 3 1 53 (metagenomic species pangenome msp_0278)
Subsystem of Gut microbiome atlas model msp_0278, a genome-scale metabolic model of Erysipelotrichaceae bacterium 3 1 53 (metagenomic species pangenome msp_0278). It holds 12 reactions.
The model file names no subsystems; reactions are grouped by the subsystem or pathway that their identifiers have in BiGG, VMH, KEGG or MetaCyc, so a group may be only a fragment of its pathway.

reaction | equation | compartment | EC | gene rule | PMID
butyraldehyde:NAD+ oxidoreductase (CoA-acetylating) | NAD + CoA + Butanal => NADH + H+ + Butyryl-CoA | cytosol | 1.2.1.10, 1.2.1.57 | - | -
Butanoyl-CoA:acetate CoA-transferase | Acetate + Butyryl-CoA => Acetyl-CoA + Butyrate | cytosol | 2.8.3.8 | - | -
acetyl-CoA: 4-hydroxybutanoate CoA transferase | Acetyl-CoA + 4-Hydroxybutanoate <=> Acetate + 4-Hydroxybutyryl-CoA | cytosol | 2.8.3.- | - | -
4-hydroxybutyryl-CoA dehydratase | 4-Hydroxybutyryl-CoA <=> H2O + 3-Butenoyl-CoA | cytosol | 4.2.1.120 | - | -
Vinylacetyl-CoA delta3-delta2-isomerase | 3-Butenoyl-CoA <=> Crotonyl-CoA | cytosol | 5.3.3.3 | - | -
4-Hydroxybutanoate:NAD+ oxidoreductase | NADH + H+ + 4-Oxobutanoate => NAD + 4-Hydroxybutanoate | cytosol | 1.1.1.61 | - | -
Acetoin:NAD+ oxidoreductase | NADH + H+ + DTYL => NAD + ACTN | cytosol | 1.1.1.5, 1.1.1.4 | - | -
(S,S)-Butane-2,3-diol:NAD+ oxidoreductase | NADH + H+ + ACTN => NAD + (S,S)-2,3-Butanediol | cytosol | 1.1.1.76 | - | -
(R,R)-Butane-2,3-diol:NAD+ oxidoreductase | NAD + BDOH <=> NADH + H+ + ACTN | cytosol | 1.1.1.4 | - | -
rxn02527 | NADH + H+ + Butanal => NAD + n-Butanol | cytosol | 1.1.1.- | - | -
rxn02528 | NADPH + H+ + Butanal <=> NADP + n-Butanol | cytosol | 1.1.1.- | - | -
3-Butyn-1-al:NAD+ oxidoreductase | H2O + NAD + 3-Butyn-1-al => NADH + 2 H+ + 3-Butynoate | cytosol | 1.2.1.3 | - | -